MetaCyc:5-deoxystrigol biosynthesis in an organism or community that the file does not name
Subsystem of Model Exported from COBRA Toolbox (emilpaulitz/PCM), a genome-scale metabolic model of an organism or community that the file does not name. It holds 3 reactions and 3 genes.

1. beta-carotene 9-cis-all-trans isomerase, EC 5.2.1.14
   beta-Carotene ⇌ 9-cis-beta-Carotene  (chloroplast)
   Genes: At1g03055

2. 9-cis-beta-carotene:O2 oxidoreductase (9',10'-cleaving), EC 1.13.11.68
   O2, oxygen + 9-cis-beta-Carotene ⇌ 9-cis-10'-Apo-beta-carotenal + beta-Ionone  (chloroplast)
   Genes: At2g44990

3. 9-cis-10'-apo-beta-carotenal:O2 oxidoreductase (14,15-cleaving, carlactone-forming), EC 1.13.11.69
   2 O2, oxygen + 9-cis-10'-Apo-beta-carotenal ⇌ Carlactone + (2E,4E,6E)-7-Hydroxy-4-methylhepta-2,4,6-trienal  (chloroplast)
   Genes: At4g32810